AGORA2 Staphylococcus aureus A6300: genome-scale metabolic model of Staphylococcus aureus A6300 (version 2.01)
AGORA2 reconstructs the metabolism of human-associated microbes: drafts from KBase/ModelSEED refined with the DEMETER pipeline (Heinken et al. 2023, PMID 36658342).

The model has 1400 reactions, 1173 metabolites and 825 genes. Metabolites by compartment: cytosol 1006, extracellular space 167.

Subsystems (reactions, genes):
- Transport, extracellular: 188, 145
- Exchange/demand reaction: 185, 111
- Glycerophospholipid metabolism: 157, 22
- Fatty acid synthesis: 124, 11
- Cell wall biosynthesis: 71, 32
- Nucleotide interconversion: 67, 30
- Valine, leucine, and isoleucine metabolism: 33, 26
- Glycolysis/gluconeogenesis: 32, 32
- Ubiquinone and other terpenoid-quinone biosynthesis: 24, 12
- Arginine and proline metabolism: 24, 26
- Folate metabolism: 24, 18
- Pyrimidine synthesis: 23, 14
- Pyruvate metabolism: 22, 26
- Glycine, serine, alanine, and threonine metabolism: 22, 23
- Citric acid cycle: 21, 20
- Pentose phosphate pathway: 20, 19
- Methionine and cysteine metabolism: 19, 20
- Peptide metabolism: 18, 3
- Histidine metabolism: 17, 16
- Vitamin B2 metabolism: 14, 13
- Aminosugar metabolism: 13, 16
- Reactions with no subsystem: 13, 19
- Thiamine metabolism: 12, 9
- Vitamin B12 metabolism: 11, 3
- CoA synthesis: 11, 10
- Purine synthesis: 11, 12
- Phenylalanine metabolism: 11, 12
- Purine catabolism: 10, 9
- Heme synthesis: 10, 10
- Pyrimidine catabolism: 10, 4
- NAD metabolism: 10, 8
- Galactose metabolism: 9, 8
- Tryptophan metabolism: 9, 14
- Fatty acid oxidation: 9, 8
- Lysine metabolism: 8, 8
- Alanine and aspartate metabolism: 8, 9
- Terpenoid backbone biosynthesis: 8, 5
- Drug metabolism: 7, 4
- Glutamate metabolism: 7, 8
- Glyoxylate and dicarboxylate metabolism: 7, 9
- Glutathione metabolism: 6, 4
- Urea cycle: 6, 7
- Cholesterol metabolism: 6, 5
- Fructose and mannose metabolism: 6, 6
- Propanoate metabolism: 5, 7
- Butanoate metabolism: 5, 5
- Squalene and cholesterol synthesis: 5, 5
- Starch and sucrose metabolism: 5, 3
- Unassigned: 5, 4
- Beta-alanine metabolism: 4, 3
- Nucleotide salvage pathway: 4, 4
- Biotin metabolism: 4, 5
- Pentose and glucuronate interconversions: 3, 3
- Tetrahydrobiopterin metabolism: 3, 2
- Naphthalene degradation: 3, 1
- Inositol phosphate metabolism: 3, 1
- Tyrosine metabolism: 3, 5
- ROS detoxification: 3, 8
- Polycyclic aromatic hydrocarbon degradation: 2, 1
- Vitamin B6 metabolism: 2, 3
- Aminobenzoate degradation: 2, 2
- Methane metabolism: 2, 2
- Oxidative phosphorylation: 2, 5
- tRNA Charging: 2, 2
- Nitrogen metabolism: 2, 1
- Sulfur metabolism: 2, 4
- Benzoate degradation: 1, 1
- Miscellaneous: 1, 0
- Selenoamino acid metabolism: 1, 1
- Biosynthesis of siderophore group nonribosomal peptides: 1, 1
- Lipoate metabolism: 1, 2
- Others: 1, 1